A KEGG organism pathway
Organism: Phaeobacter sp. G2 (Prokaryotes > Bacteria > Alphaproteobacteria > Phaeobacter) (part 2 of 8)
Derived from the reference map by orthology, which does not show that the pathway is active here.

[Reaction sequence 7]
1) 5-Phospho-alpha-D-ribose 1-diphosphate + L-Glutamine <=> 5-Phosphoribosylamine. 5-Phosphoribosylamine + Diphosphate + L-Glutamate <=> L-Glutamine + 5-Phospho-alpha-D-ribose 1-diphosphate + H2O (R01072, EC 2.4.2.14). Catalysed by amidophosphoribosyltransferase: purF (N1037_09580).
2) 5-Phosphoribosylamine <=> 5'-Phosphoribosylglycinamide. ATP + 5-Phosphoribosylamine + Glycine <=> ADP + Orthophosphate + 5'-Phosphoribosylglycinamide (R04144, EC 6.3.4.13). Catalysed by phosphoribosylamine---glycine ligase: purD (N1037_15685).
3) 5'-Phosphoribosylglycinamide <=> 5'-Phosphoribosyl-N-formylglycinamide. 10-Formyltetrahydrofolate + 5'-Phosphoribosylglycinamide <=> Tetrahydrofolate + 5'-Phosphoribosyl-N-formylglycinamide (R04325, EC 2.1.2.2). Catalysed by phosphoribosylglycinamide formyltransferase 1: purN (N1037_13465).
4) 5'-Phosphoribosyl-N-formylglycinamide <=> 2-(Formamido)-N1-(5'-phosphoribosyl)acetamidine. ATP + 5'-Phosphoribosyl-N-formylglycinamide + L-Glutamine + H2O <=> ADP + Orthophosphate + 2-(Formamido)-N1-(5'-phosphoribosyl)acetamidine + L-Glutamate (R04463, EC 6.3.5.3). Catalysed by phosphoribosylformylglycinamidine synthase subunit PurS: purS (N1037_13400); phosphoribosylformylglycinamidine synthase subunit PurQ / glutaminase: purQ (N1037_13395); phosphoribosylformylglycinamidine synthase subunit PurL: purL (N1037_12655).
5) 2-(Formamido)-N1-(5'-phosphoribosyl)acetamidine <=> Aminoimidazole ribotide. ATP + 2-(Formamido)-N1-(5'-phosphoribosyl)acetamidine <=> ADP + Orthophosphate + Aminoimidazole ribotide (R04208, EC 6.3.3.1). Catalysed by phosphoribosylformylglycinamidine cyclo-ligase: purM (N1037_13470).
6) Aminoimidazole ribotide <=> 5-Carboxyamino-1-(5-phospho-D-ribosyl)imidazole. ATP + Aminoimidazole ribotide + HCO3- <=> ADP + Orthophosphate + 5-Carboxyamino-1-(5-phospho-D-ribosyl)imidazole (R07404, EC 6.3.4.18). Catalysed by 5-(carboxyamino)imidazole ribonucleotide synthase: N1037_16335.
7) 5-Carboxyamino-1-(5-phospho-D-ribosyl)imidazole <=> 1-(5-Phospho-D-ribosyl)-5-amino-4-imidazolecarboxylate (R07405, EC 5.4.99.18). Catalysed by 5-(carboxyamino)imidazole ribonucleotide mutase: purE (N1037_16330).
8) 1-(5-Phospho-D-ribosyl)-5-amino-4-imidazolecarboxylate <=> 1-(5'-Phosphoribosyl)-5-amino-4-(N-succinocarboxamide)-imidazole. ATP + 1-(5-Phospho-D-ribosyl)-5-amino-4-imidazolecarboxylate + L-Aspartate <=> ADP + Orthophosphate + 1-(5'-Phosphoribosyl)-5-amino-4-(N-succinocarboxamide)-imidazole (R04591, EC 6.3.2.6). Catalysed by phosphoribosylaminoimidazole-succinocarboxamide synthase: N1037_13405.
9) 1-(5'-Phosphoribosyl)-5-amino-4-(N-succinocarboxamide)-imidazole <=> 1-(5'-Phosphoribosyl)-5-amino-4-imidazolecarboxamide. 1-(5'-Phosphoribosyl)-5-amino-4-(N-succinocarboxamide)-imidazole <=> Fumarate + 1-(5'-Phosphoribosyl)-5-amino-4-imidazolecarboxamide (R04559, EC 4.3.2.2). Catalysed by adenylosuccinate lyase: purB (N1037_10880).
10) 1-(5'-Phosphoribosyl)-5-amino-4-imidazolecarboxamide <=> 1-(5'-Phosphoribosyl)-5-formamido-4-imidazolecarboxamide. 10-Formyltetrahydrofolate + 1-(5'-Phosphoribosyl)-5-amino-4-imidazolecarboxamide <=> Tetrahydrofolate + 1-(5'-Phosphoribosyl)-5-formamido-4-imidazolecarboxamide (R04560, EC 2.1.2.3). Catalysed by phosphoribosylaminoimidazolecarboxamide formyltransferase / IMP cyclohydrolase: purH (N1037_19525).
11) 1-(5'-Phosphoribosyl)-5-formamido-4-imidazolecarboxamide <=> IMP. IMP + H2O <=> 1-(5'-Phosphoribosyl)-5-formamido-4-imidazolecarboxamide (R01127, EC 3.5.4.10). Catalysed by phosphoribosylaminoimidazolecarboxamide formyltransferase / IMP cyclohydrolase: purH.

[Reaction sequence 8]
1) Uroporphyrinogen III <=> Precorrin 2. 2 S-Adenosyl-L-methionine + Uroporphyrinogen III <=> 2 S-Adenosyl-L-homocysteine + Precorrin 2 (R03194, EC 2.1.1.107). Catalysed by uroporphyrin-III C-methyltransferase / precorrin-2 dehydrogenase / sirohydrochlorin ferrochelatase: cobA (N1037_02600); uroporphyrin-III C-methyltransferase: cobA (N1037_09760), cobA (N1037_22300).
2) Precorrin 2 <=> Precorrin 3A. S-Adenosyl-L-methionine + Precorrin 2 <=> S-Adenosyl-L-homocysteine + Precorrin 3A + H+ (R03948, EC 2.1.1.130). Catalysed by precorrin-2/cobalt-factor-2 C20-methyltransferase: N1037_22265.
3) Precorrin 3A <=> Precorrin 3B. Precorrin 3A + Oxygen + NADH + H+ <=> Precorrin 3B + NAD+ + H2O (R05217, EC 1.14.13.83). Catalysed by precorrin-3B synthase: cobG (N1037_22255).
4) Precorrin 3B <=> Precorrin 4. S-Adenosyl-L-methionine + Precorrin 3B <=> S-Adenosyl-L-homocysteine + Precorrin 4 (R05180, EC 2.1.1.131). Catalysed by precorrin-3B C17-methyltransferase / cobalt-factor III methyltransferase: cobJ (N1037_22270).
5) Precorrin 4 <=> Precorrin 5. S-Adenosyl-L-methionine + Precorrin 4 <=> S-Adenosyl-L-homocysteine + Precorrin 5 (R05181, EC 2.1.1.133). Catalysed by precorrin-4/cobalt-precorrin-4 C11-methyltransferase: cobM (N1037_22290).
6) Precorrin 5 <=> Precorrin 6X. Precorrin 6X + Acetate + S-Adenosyl-L-homocysteine <=> Precorrin 5 + S-Adenosyl-L-methionine + H2O (R05219, EC 2.1.1.152). Catalysed by precorrin-6A synthase: cobF (N1037_22310).
7) Precorrin 6X <=> Precorrin 6Y. Precorrin 6Y + NADP+ <=> Precorrin 6X + NADPH + H+ (R05150, EC 1.3.1.54). Catalysed by precorrin-6A/cobalt-precorrin-6A reductase: N1037_22275.
8) Precorrin 6Y <=> Precorrin 8X. 2 S-Adenosyl-L-methionine + Precorrin 6Y <=> 2 S-Adenosyl-L-homocysteine + Precorrin 8X + CO2 (R05149, EC 2.1.1.132). Catalysed by precorrin-6B C5,15-methyltransferase / cobalt-precorrin-6B C5,C15-methyltransferase: cbiE (N1037_22280).
9) Precorrin 8X <=> Hydrogenobyrinate (R05177, EC 5.4.99.61). Catalysed by precorrin-8X/cobalt-precorrin-8 methylmutase: N1037_22260.
10) Hydrogenobyrinate <=> Hydrogenobyrinate a,c diamide. Hydrogenobyrinate + 2 L-Glutamine + 2 ATP + 2 H2O <=> Hydrogenobyrinate a,c diamide + 2 Orthophosphate + 2 L-Glutamate + 2 ADP (R05224, EC 6.3.5.9). Catalysed by cobyrinic acid a,c-diamide synthase: N1037_22295.
11) Hydrogenobyrinate a,c diamide <=> Cob(II)yrinate a,c diamide. Hydrogenobyrinate a,c diamide + Cobalt ion + ATP + H2O <=> Cob(II)yrinate a,c diamide + Orthophosphate + ADP + H+ (R05227, EC 6.6.1.2). Catalysed by cobaltochelatase CobN: cobN (N1037_22250); cobaltochelatase CobS: cobS (N1037_09075); cobaltochelatase CobT: cobT (N1037_09070).

[Reaction sequence 9]
1) 5-Phospho-alpha-D-ribose 1-diphosphate <=> 1-(5-Phospho-D-ribosyl)-ATP. 1-(5-Phospho-D-ribosyl)-ATP + Diphosphate <=> ATP + 5-Phospho-alpha-D-ribose 1-diphosphate (R01071, EC 2.4.2.17). Catalysed by ATP phosphoribosyltransferase: hisG (N1037_07485); ATP phosphoribosyltransferase regulatory subunit: N1037_07480.
2) 1-(5-Phospho-D-ribosyl)-ATP <=> Phosphoribosyl-AMP. 1-(5-Phospho-D-ribosyl)-ATP + H2O <=> Phosphoribosyl-AMP + Diphosphate (R04035, EC 3.6.1.31). Catalysed by phosphoribosyl-ATP pyrophosphohydrolase: N1037_08805.
3) Phosphoribosyl-AMP <=> 5-(5-Phospho-D-ribosylaminoformimino)-1-(5-phosphoribosyl)-imidazole-4-carboxamide. Phosphoribosyl-AMP + H2O <=> 5-(5-Phospho-D-ribosylaminoformimino)-1-(5-phosphoribosyl)-imidazole-4-carboxamide (R04037, EC 3.5.4.19). Catalysed by phosphoribosyl-AMP cyclohydrolase: hisI (N1037_11165).
4) 5-(5-Phospho-D-ribosylaminoformimino)-1-(5-phosphoribosyl)-imidazole-4-carboxamide <=> N-(5'-Phospho-D-1'-ribulosylformimino)-5-amino-1-(5''-phospho-D-ribosyl)-4-imidazolecarboxamide (R04640, EC 5.3.1.16). Catalysed by phosphoribosylformimino-5-aminoimidazole carboxamide ribotide isomerase: hisA (N1037_08820), N1037_13045.
5) N-(5'-Phospho-D-1'-ribulosylformimino)-5-amino-1-(5''-phospho-D-ribosyl)-4-imidazolecarboxamide <=> D-erythro-1-(Imidazol-4-yl)glycerol 3-phosphate. N-(5'-Phospho-D-1'-ribulosylformimino)-5-amino-1-(5''-phospho-D-ribosyl)-4-imidazolecarboxamide + L-Glutamine <=> D-erythro-1-(Imidazol-4-yl)glycerol 3-phosphate + 1-(5'-Phosphoribosyl)-5-amino-4-imidazolecarboxamide + L-Glutamate (R04558, EC 4.3.2.10). Catalysed by imidazole glycerol-phosphate synthase subunit HisF: hisF (N1037_08810); imidazole glycerol-phosphate synthase subunit HisH: hisH (N1037_08845).
6) D-erythro-1-(Imidazol-4-yl)glycerol 3-phosphate <=> 3-(Imidazol-4-yl)-2-oxopropyl phosphate. D-erythro-1-(Imidazol-4-yl)glycerol 3-phosphate <=> 3-(Imidazol-4-yl)-2-oxopropyl phosphate + H2O (R03457, EC 4.2.1.19). Catalysed by imidazoleglycerol-phosphate dehydratase: hisB (N1037_08850).
7) 3-(Imidazol-4-yl)-2-oxopropyl phosphate <=> L-Histidinol phosphate. L-Histidinol phosphate + 2-Oxoglutarate <=> 3-(Imidazol-4-yl)-2-oxopropyl phosphate + L-Glutamate (R03243, EC 2.6.1.9). Catalysed by histidinol-phosphate aminotransferase: N1037_15835, hisC (N1037_16530).
8) L-Histidinol phosphate <=> L-Histidinol. L-Histidinol phosphate + H2O <=> L-Histidinol + Orthophosphate (R03013, EC 3.1.3.15). Catalysed by histidinol-phosphatase: hisN (N1037_07285).
9) L-Histidinol <=> L-Histidinal. L-Histidinol + NAD+ <=> L-Histidinal + NADH + H+ (R03012, EC 1.1.1.23). Catalysed by histidinol dehydrogenase: hisD (N1037_18920).
10) L-Histidinal <=> L-Histidine. L-Histidinal + H2O + NAD+ <=> L-Histidine + NADH + H+ (R01163, EC 1.1.1.23). Catalysed by histidinol dehydrogenase: hisD.

[Reaction sequence 10]
1) L-Aspartate <=> 4-Phospho-L-aspartate. ATP + L-Aspartate <=> ADP + 4-Phospho-L-aspartate (R00480, EC 2.7.2.4). Catalysed by aspartate kinase: N1037_15630.
2) 4-Phospho-L-aspartate <=> L-Aspartate 4-semialdehyde. L-Aspartate 4-semialdehyde + Orthophosphate + NADP+ <=> 4-Phospho-L-aspartate + NADPH + H+ (R02291, EC 1.2.1.11). Catalysed by aspartate-semialdehyde dehydrogenase: N1037_02220.
3) L-Aspartate 4-semialdehyde <=> (2S,4S)-4-Hydroxy-2,3,4,5-tetrahydrodipicolinate. L-Aspartate 4-semialdehyde + Pyruvate <=> (2S,4S)-4-Hydroxy-2,3,4,5-tetrahydrodipicolinate + H2O (R10147, EC 4.3.3.7). Catalysed by 4-hydroxy-tetrahydrodipicolinate synthase: N1037_06175, dapA (N1037_18470).
4) (2S,4S)-4-Hydroxy-2,3,4,5-tetrahydrodipicolinate <=> 2,3,4,5-Tetrahydrodipicolinate. 2,3,4,5-Tetrahydrodipicolinate + NAD+ + H2O <=> (2S,4S)-4-Hydroxy-2,3,4,5-tetrahydrodipicolinate + NADH + H+ (R04198, EC 1.17.1.8). Catalysed by 4-hydroxy-tetrahydrodipicolinate reductase: dapB (N1037_19550). Alternatively: 2,3,4,5-Tetrahydrodipicolinate + NADP+ + H2O <=> (2S,4S)-4-Hydroxy-2,3,4,5-tetrahydrodipicolinate + NADPH + H+ (R04199, EC 1.17.1.8). Catalysed by 4-hydroxy-tetrahydrodipicolinate reductase: dapB.
5) 2,3,4,5-Tetrahydrodipicolinate <=> N-Succinyl-2-L-amino-6-oxoheptanedioate. Succinyl-CoA + 2,3,4,5-Tetrahydrodipicolinate + H2O <=> CoA + N-Succinyl-2-L-amino-6-oxoheptanedioate (R04365, EC 2.3.1.117). Catalysed by 2,3,4,5-tetrahydropyridine-2,6-dicarboxylate N-succinyltransferase: dapD (N1037_00135).
6) N-Succinyl-2-L-amino-6-oxoheptanedioate <=> N-Succinyl-LL-2,6-diaminoheptanedioate. N-Succinyl-LL-2,6-diaminoheptanedioate + 2-Oxoglutarate <=> N-Succinyl-2-L-amino-6-oxoheptanedioate + L-Glutamate (R04475, EC 2.6.1.17). Catalysed by acetylornithine/N-succinyldiaminopimelate aminotransferase: N1037_16030.
7) N-Succinyl-LL-2,6-diaminoheptanedioate <=> LL-2,6-Diaminoheptanedioate. N-Succinyl-LL-2,6-diaminoheptanedioate + H2O <=> Succinate + LL-2,6-Diaminoheptanedioate (R02734, EC 3.5.1.18). Catalysed by succinyl-diaminopimelate desuccinylase: dapE (N1037_00165).
8) LL-2,6-Diaminoheptanedioate <=> meso-2,6-Diaminoheptanedioate (R02735, EC 5.1.1.7). Catalysed by diaminopimelate epimerase: dapF (N1037_01330).
9) meso-2,6-Diaminoheptanedioate <=> L-Lysine. meso-2,6-Diaminoheptanedioate <=> L-Lysine + CO2 (R00451, EC 4.1.1.20). Catalysed by diaminopimelate decarboxylase: lysA (N1037_04275).

[Reaction sequence 11]
1) D-Glyceraldehyde 3-phosphate + Pyruvate <=> 1-Deoxy-D-xylulose 5-phosphate. Pyruvate + D-Glyceraldehyde 3-phosphate <=> 1-Deoxy-D-xylulose 5-phosphate + CO2 (R05636, EC 2.2.1.7). Catalysed by 1-deoxy-D-xylulose-5-phosphate synthase: dxs (N1037_01215).
2) 1-Deoxy-D-xylulose 5-phosphate <=> 2-C-Methyl-D-erythritol 4-phosphate. 2-C-Methyl-D-erythritol 4-phosphate + NADP+ <=> 1-Deoxy-D-xylulose 5-phosphate + NADPH + H+ (R05688, EC 1.1.1.267). Catalysed by 1-deoxy-D-xylulose-5-phosphate reductoisomerase: dxr (N1037_11085).
3) 2-C-Methyl-D-erythritol 4-phosphate <=> 4-(Cytidine 5'-diphospho)-2-C-methyl-D-erythritol. 2-C-Methyl-D-erythritol 4-phosphate + CTP <=> 4-(Cytidine 5'-diphospho)-2-C-methyl-D-erythritol + Diphosphate (R05633, EC 2.7.7.60). Catalysed by 2-C-methyl-D-erythritol 4-phosphate cytidylyltransferase / 2-C-methyl-D-erythritol 2,4-cyclodiphosphate synthase: ispF (N1037_11375).
4) 4-(Cytidine 5'-diphospho)-2-C-methyl-D-erythritol <=> 2-Phospho-4-(cytidine 5'-diphospho)-2-C-methyl-D-erythritol. 4-(Cytidine 5'-diphospho)-2-C-methyl-D-erythritol + ATP <=> 2-Phospho-4-(cytidine 5'-diphospho)-2-C-methyl-D-erythritol + ADP (R05634, EC 2.7.1.148). Catalysed by 4-diphosphocytidyl-2-C-methyl-D-erythritol kinase: N1037_04185.
5) 2-Phospho-4-(cytidine 5'-diphospho)-2-C-methyl-D-erythritol <=> 2-C-Methyl-D-erythritol 2,4-cyclodiphosphate. 2-Phospho-4-(cytidine 5'-diphospho)-2-C-methyl-D-erythritol <=> 2-C-Methyl-D-erythritol 2,4-cyclodiphosphate + CMP (R05637, EC 4.6.1.12). Catalysed by 2-C-methyl-D-erythritol 4-phosphate cytidylyltransferase / 2-C-methyl-D-erythritol 2,4-cyclodiphosphate synthase: ispF.
6) 2-C-Methyl-D-erythritol 2,4-cyclodiphosphate <=> 1-Hydroxy-2-methyl-2-butenyl 4-diphosphate. 2-C-Methyl-D-erythritol 2,4-cyclodiphosphate + 2 Reduced ferredoxin <=> 1-Hydroxy-2-methyl-2-butenyl 4-diphosphate + H2O + 2 Oxidized ferredoxin (R08689, EC 1.17.7.1). Catalysed by (E)-4-hydroxy-3-methylbut-2-enyl-diphosphate synthase: ispG (N1037_15530). Alternatively: 1-Hydroxy-2-methyl-2-butenyl 4-diphosphate + H2O + Oxidized flavodoxin <=> 2-C-Methyl-D-erythritol 2,4-cyclodiphosphate + Reduced flavodoxin (R10859, EC 1.17.7.3). Catalysed by (E)-4-hydroxy-3-methylbut-2-enyl-diphosphate synthase: ispG.
7) 1-Hydroxy-2-methyl-2-butenyl 4-diphosphate <=> Isopentenyl diphosphate. 1-Hydroxy-2-methyl-2-butenyl 4-diphosphate + 2 Reduced ferredoxin + 2 H+ <=> Isopentenyl diphosphate + 2 Oxidized ferredoxin + H2O (R05884, EC 1.17.7.4). Catalysed by 4-hydroxy-3-methylbut-2-en-1-yl diphosphate reductase: ispH (N1037_02990).
8) Isopentenyl diphosphate <=> Dimethylallyl diphosphate (R01123, EC 5.3.3.2). Catalysed by isopentenyl-diphosphate Delta-isomerase: idi (N1037_01885).

[Reaction sequence 12]
1) Oxaloacetate <=> Phosphoenolpyruvate. ATP + Oxaloacetate <=> ADP + Phosphoenolpyruvate + CO2 (R00341, EC 4.1.1.49). Catalysed by phosphoenolpyruvate carboxykinase (ATP): N1037_03090.
2) Phosphoenolpyruvate <=> 2-Phospho-D-glycerate. 2-Phospho-D-glycerate <=> Phosphoenolpyruvate + H2O (R00658, EC 4.2.1.11). Catalysed by enolase 1/2/3: eno (N1037_13790).
3) 2-Phospho-D-glycerate <=> 3-Phospho-D-glycerate (R01518, EC 5.4.2.12). Catalysed by 2,3-bisphosphoglycerate-independent phosphoglycerate mutase: gpmI (N1037_02045).
4) 3-Phospho-D-glycerate <=> 3-Phospho-D-glyceroyl phosphate. ATP + 3-Phospho-D-glycerate <=> ADP + 3-Phospho-D-glyceroyl phosphate (R01512, EC 2.7.2.3). Catalysed by phosphoglycerate kinase: N1037_12910.
5) 3-Phospho-D-glyceroyl phosphate <=> D-Glyceraldehyde 3-phosphate. D-Glyceraldehyde 3-phosphate + Orthophosphate + NAD+ <=> 3-Phospho-D-glyceroyl phosphate + NADH + H+ (R01061, EC 1.2.1.12). Catalysed by glyceraldehyde 3-phosphate dehydrogenase (phosphorylating): gap (N1037_04805), N1037_06445, gap (N1037_12690).
6) D-Glyceraldehyde 3-phosphate <=> Glycerone phosphate (R01015, EC 5.3.1.1). Catalysed by triosephosphate isomerase (TIM): tpiA (N1037_09800).
7) Glycerone phosphate + D-Glyceraldehyde 3-phosphate <=> D-Fructose 1,6-bisphosphate. D-Fructose 1,6-bisphosphate <=> Glycerone phosphate + D-Glyceraldehyde 3-phosphate (R01068, EC 4.1.2.13). Catalysed by fructose-bisphosphate aldolase, class I: N1037_15810.
8) D-Fructose 1,6-bisphosphate <=> D-Fructose 6-phosphate. D-Fructose 1,6-bisphosphate + H2O <=> D-Fructose 6-phosphate + Orthophosphate (R00762, EC 3.1.3.11). Catalysed by fructose-1,6-bisphosphatase II / sedoheptulose-1,7-bisphosphatase: glpX (N1037_08035).

[Reaction sequence 13]
1) Phosphoenolpyruvate + D-Erythrose 4-phosphate <=> 2-Dehydro-3-deoxy-D-arabino-heptonate 7-phosphate. Phosphoenolpyruvate + D-Erythrose 4-phosphate + H2O <=> 2-Dehydro-3-deoxy-D-arabino-heptonate 7-phosphate + Orthophosphate (R01826, EC 2.5.1.54). Catalysed by 3-deoxy-7-phosphoheptulonate synthase: N1037_12315, N1037_18235.
2) 2-Dehydro-3-deoxy-D-arabino-heptonate 7-phosphate <=> 3-Dehydroquinate. 2-Dehydro-3-deoxy-D-arabino-heptonate 7-phosphate <=> 3-Dehydroquinate + Orthophosphate (R03083, EC 4.2.3.4). Catalysed by 3-dehydroquinate synthase: aroB (N1037_13165).
3) 3-Dehydroquinate <=> 3-Dehydroshikimate. 3-Dehydroquinate <=> 3-Dehydroshikimate + H2O (R03084, EC 4.2.1.10). Catalysed by 3-dehydroquinate dehydratase II: aroQ (N1037_12175).
4) 3-Dehydroshikimate <=> Shikimate. Shikimate + NADP+ <=> 3-Dehydroshikimate + NADPH + H+ (R02413, EC 1.1.1.25). Catalysed by shikimate dehydrogenase: N1037_00880.
5) Shikimate <=> Shikimate 3-phosphate. ATP + Shikimate <=> ADP + Shikimate 3-phosphate (R02412, EC 2.7.1.71). Catalysed by shikimate kinase: N1037_13170.
6) Shikimate 3-phosphate <=> 5-O-(1-Carboxyvinyl)-3-phosphoshikimate. Phosphoenolpyruvate + Shikimate 3-phosphate <=> Orthophosphate + 5-O-(1-Carboxyvinyl)-3-phosphoshikimate (R03460, EC 2.5.1.19). Catalysed by 3-phosphoshikimate 1-carboxyvinyltransferase: aroA (N1037_17210).
7) 5-O-(1-Carboxyvinyl)-3-phosphoshikimate <=> Chorismate. 5-O-(1-Carboxyvinyl)-3-phosphoshikimate <=> Chorismate + Orthophosphate (R01714, EC 4.2.3.5). Catalysed by chorismate synthase: aroC (N1037_01280).

[Reaction sequence 14]
1) D-Fructose 6-phosphate <=> D-Glucosamine 6-phosphate. L-Glutamine + D-Fructose 6-phosphate <=> L-Glutamate + D-Glucosamine 6-phosphate (R00768, EC 2.6.1.16). Catalysed by glutamine---fructose-6-phosphate transaminase (isomerizing): glmS (N1037_09280).
2) D-Glucosamine 6-phosphate <=> alpha-D-Glucosamine 1-phosphate. alpha-D-Glucosamine 1-phosphate <=> D-Glucosamine 6-phosphate (R02060, EC 5.4.2.10). Catalysed by phosphoglucosamine mutase: glmM (N1037_21720).
3) alpha-D-Glucosamine 1-phosphate <=> N-Acetyl-alpha-D-glucosamine 1-phosphate. Acetyl-CoA + alpha-D-Glucosamine 1-phosphate <=> CoA + N-Acetyl-alpha-D-glucosamine 1-phosphate (R05332, EC 2.3.1.157). Catalysed by bifunctional UDP-N-acetylglucosamine pyrophosphorylase / glucosamine-1-phosphate N-acetyltransferase: glmU (N1037_09285).
4) N-Acetyl-alpha-D-glucosamine 1-phosphate <=> UDP-N-acetyl-alpha-D-glucosamine. UTP + N-Acetyl-alpha-D-glucosamine 1-phosphate <=> Diphosphate + UDP-N-acetyl-alpha-D-glucosamine (R00416, EC 2.7.7.23). Catalysed by bifunctional UDP-N-acetylglucosamine pyrophosphorylase / glucosamine-1-phosphate N-acetyltransferase: glmU.
5) UDP-N-acetyl-alpha-D-glucosamine <=> UDP-N-acetyl-3-(1-carboxyvinyl)-D-glucosamine. Phosphoenolpyruvate + UDP-N-acetyl-alpha-D-glucosamine <=> UDP-N-acetyl-3-(1-carboxyvinyl)-D-glucosamine + Orthophosphate (R00660, EC 2.5.1.7). Catalysed by UDP-N-acetylglucosamine 1-carboxyvinyltransferase: murA (N1037_18905).
6) UDP-N-acetyl-3-(1-carboxyvinyl)-D-glucosamine <=> UDP-N-acetylmuramate. UDP-N-acetylmuramate + NAD+ <=> UDP-N-acetyl-3-(1-carboxyvinyl)-D-glucosamine + NADH + H+ (R03191, EC 1.3.1.98). Catalysed by UDP-N-acetylmuramate dehydrogenase: murB (N1037_09010). Alternatively: UDP-N-acetylmuramate + NADP+ <=> UDP-N-acetyl-3-(1-carboxyvinyl)-D-glucosamine + NADPH + H+ (R03192, EC 1.3.1.98). Catalysed by UDP-N-acetylmuramate dehydrogenase: murB.

[Reaction sequence 15]
1) Chorismate <=> Anthranilate. Chorismate + Ammonia <=> Anthranilate + Pyruvate + H2O (R00985, EC 4.1.3.27). Catalysed by anthranilate synthase component I: trpE (N1037_12540); anthranilate synthase component II: N1037_12550. Alternatively: Chorismate + L-Glutamine <=> Anthranilate + Pyruvate + L-Glutamate (R00986, EC 4.1.3.27). Catalysed by anthranilate synthase component I: trpE; anthranilate synthase component II: N1037_12550.
2) Anthranilate <=> N-(5-Phospho-D-ribosyl)anthranilate. N-(5-Phospho-D-ribosyl)anthranilate + Diphosphate <=> Anthranilate + 5-Phospho-alpha-D-ribose 1-diphosphate (R01073, EC 2.4.2.18). Catalysed by anthranilate phosphoribosyltransferase: trpD (N1037_12555).
3) N-(5-Phospho-D-ribosyl)anthranilate <=> 1-(2-Carboxyphenylamino)-1-deoxy-D-ribulose 5-phosphate (R03509, EC 5.3.1.24). Catalysed by phosphoribosylanthranilate isomerase: N1037_17170.
4) 1-(2-Carboxyphenylamino)-1-deoxy-D-ribulose 5-phosphate <=> Indoleglycerol phosphate. 1-(2-Carboxyphenylamino)-1-deoxy-D-ribulose 5-phosphate <=> Indoleglycerol phosphate + CO2 + H2O (R03508, EC 4.1.1.48). Catalysed by indole-3-glycerol phosphate synthase: trpC (N1037_12565).
5) Indoleglycerol phosphate <=> L-Tryptophan. L-Serine + Indoleglycerol phosphate <=> L-Tryptophan + D-Glyceraldehyde 3-phosphate + H2O (R02722, EC 4.2.1.20). Catalysed by tryptophan synthase alpha chain: trpA (N1037_17125); tryptophan synthase beta chain: trpB (N1037_17165).

[Reaction sequence 16]
1) L-Glutamate <=> N-Acetyl-L-glutamate. Acetyl-CoA + L-Glutamate <=> CoA + N-Acetyl-L-glutamate (R00259, EC 2.3.1.1). Catalysed by glutamate N-acetyltransferase / amino-acid N-acetyltransferase: argJ (N1037_00600).
2) N-Acetyl-L-glutamate <=> N-Acetyl-L-glutamate 5-phosphate. ATP + N-Acetyl-L-glutamate <=> ADP + N-Acetyl-L-glutamate 5-phosphate (R02649, EC 2.7.2.8). Catalysed by acetylglutamate kinase: argB (N1037_18165).
3) N-Acetyl-L-glutamate 5-phosphate <=> N-Acetyl-L-glutamate 5-semialdehyde. N-Acetyl-L-glutamate 5-semialdehyde + Orthophosphate + NADP+ <=> N-Acetyl-L-glutamate 5-phosphate + NADPH + H+ (R03443, EC 1.2.1.38). Catalysed by N-acetyl-gamma-glutamyl-phosphate reductase: argC (N1037_12630).
4) N-Acetyl-L-glutamate 5-semialdehyde <=> N-Acetylornithine. N-Acetylornithine + 2-Oxoglutarate <=> N-Acetyl-L-glutamate 5-semialdehyde + L-Glutamate (R02283, EC 2.6.1.11). Catalysed by acetylornithine/N-succinyldiaminopimelate aminotransferase: N1037_16030.
5) N-Acetylornithine <=> L-Ornithine. N-Acetylornithine + H2O <=> Acetate + L-Ornithine (R00669, EC 3.5.1.16). Catalysed by acetylornithine deacetylase: argE (N1037_05105), argE (N1037_09230), argE (N1037_19060), argE (N1037_19190). Alternatively: N-Acetylornithine + L-Glutamate <=> L-Ornithine + N-Acetyl-L-glutamate (R02282, EC 2.3.1.35). Catalysed by glutamate N-acetyltransferase / amino-acid N-acetyltransferase: argJ.

[Reaction sequence 17]
1) Uracil <=> 5,6-Dihydrouracil. 5,6-Dihydrouracil + NAD+ <=> Uracil + NADH + H+ (R00977, EC 1.3.1.1). Catalysed by dihydropyrimidine dehydrogenase (NAD+) subunit PreT: N1037_10550; dihydropyrimidine dehydrogenase (NAD+) subunit PreA: preA (N1037_10555).
2) 5,6-Dihydrouracil <=> 3-Ureidopropionate. 5,6-Dihydrouracil + H2O <=> 3-Ureidopropionate (R02269, EC 3.5.2.2). Catalysed by dihydropyrimidinase: hydA (N1037_10570).
3) 3-Ureidopropionate <=> beta-Alanine. 3-Ureidopropionate + H2O <=> beta-Alanine + CO2 + Ammonia (R00905, EC 3.5.1.6). Catalysed by beta-ureidopropionase / N-carbamoyl-L-amino-acid hydrolase: N1037_10565, N1037_19405.
4) New starting compound: Thymine <=> (R)-5,6-Dihydrothymine. (R)-5,6-Dihydrothymine + NAD+ <=> Thymine + NADH + H+ (R11026, EC 1.3.1.1). Catalysed by dihydropyrimidine dehydrogenase (NAD+) subunit PreT: N1037_10550; dihydropyrimidine dehydrogenase (NAD+) subunit PreA: preA.
5) (R)-5,6-Dihydrothymine <=> (R)-3-Ureidoisobutyrate. (R)-5,6-Dihydrothymine + H2O <=> (R)-3-Ureidoisobutyrate (R03055, EC 3.5.2.2). Catalysed by dihydropyrimidinase: hydA.
6) (R)-3-Ureidoisobutyrate <=> (R)-3-Amino-2-methylpropanoate. (R)-3-Ureidoisobutyrate + H2O <=> (R)-3-Amino-2-methylpropanoate + CO2 + Ammonia (R04666, EC 3.5.1.6). Catalysed by beta-ureidopropionase / N-carbamoyl-L-amino-acid hydrolase: N1037_10565, N1037_19405.

[Reaction sequence 18 (genes listed for only part of it)]
1) AMP <=> IMP. Reaction R00181. No gene is listed for this step.
2) IMP <=> Inosine. IMP + H2O <=> Inosine + Orthophosphate (R01126, EC 3.1.3.5). Catalysed by 5'/3'-nucleotidase: surE (N1037_09560); 5'-nucleotidase / UDP-sugar diphosphatase: N1037_10205.
3) From the substrate of step 1: AMP <=> Adenosine. AMP + H2O <=> Adenosine + Orthophosphate (R00183, EC 3.1.3.5). Catalysed by 5'/3'-nucleotidase: surE; 5'-nucleotidase / UDP-sugar diphosphatase: N1037_10205.
4) Adenosine <=> Inosine. Adenosine + H2O <=> Inosine + Ammonia (R01560, EC 3.5.4.4). Catalysed by purine-nucleoside/S-methyl-5'-thioadenosine phosphorylase / adenosine deaminase: pgeF (N1037_16270).
5) Inosine <=> Hypoxanthine. Inosine + Orthophosphate <=> Hypoxanthine + alpha-D-Ribose 1-phosphate (R01863, EC 2.4.2.1). Catalysed by purine-nucleoside phosphorylase: deoD (N1037_04445); purine-nucleoside/S-methyl-5'-thioadenosine phosphorylase / adenosine deaminase: pgeF.
6) Hypoxanthine <=> Xanthine. Hypoxanthine + NAD+ + H2O <=> Xanthine + NADH + H+ (R01768, EC 1.17.1.4). Catalysed by xanthine dehydrogenase small subunit: xdhA (N1037_07455); xanthine dehydrogenase large subunit: xdhB (N1037_07450).
7) Xanthine <=> Urate. Xanthine + NAD+ + H2O <=> Urate + NADH + H+ (R02103, EC 1.17.1.4). Catalysed by xanthine dehydrogenase small subunit: xdhA; xanthine dehydrogenase large subunit: xdhB.

[Reaction sequence 19]
1) IMP <=> Xanthosine 5'-phosphate. IMP + NAD+ + H2O <=> Xanthosine 5'-phosphate + NADH + H+ (R01130, EC 1.1.1.205). Catalysed by IMP dehydrogenase: guaB (N1037_11615).
2) Xanthosine 5'-phosphate <=> GMP. ATP + Xanthosine 5'-phosphate + Ammonia <=> AMP + Diphosphate + GMP (R01230, EC 6.3.5.2). Catalysed by GMP synthase (glutamine-hydrolysing): guaA (N1037_11305). Alternatively: ATP + Xanthosine 5'-phosphate + L-Glutamine + H2O <=> AMP + Diphosphate + GMP + L-Glutamate (R01231, EC 6.3.5.2). Catalysed by GMP synthase (glutamine-hydrolysing): guaA.
3) GMP <=> GDP. ATP + GMP <=> ADP + GDP (R00332, EC 2.7.4.8). Catalysed by guanylate kinase: gmk (N1037_12300).
4) GDP <=> GTP. ATP + GDP <=> ADP + GTP (R00330, EC 2.7.4.6). Catalysed by nucleoside-diphosphate kinase: ndk (N1037_13665).

[Reaction sequence 20]
1) UMP <=> UDP. ATP + UMP <=> ADP + UDP (R00158, EC 2.7.4.22). Catalysed by uridylate kinase: pyrH (N1037_11065).
2) UDP <=> UTP. ATP + UDP <=> ADP + UTP (R00156, EC 2.7.4.6). Catalysed by nucleoside-diphosphate kinase: ndk.
3) UTP <=> CTP. ATP + UTP + Ammonia <=> ADP + Orthophosphate + CTP (R00571, EC 6.3.4.2). Catalysed by CTP synthase: N1037_15805. Alternatively: ATP + UTP + L-Glutamine + H2O <=> ADP + Orthophosphate + CTP + L-Glutamate (R00573, EC 6.3.4.2). Catalysed by CTP synthase: N1037_15805.
4) CTP <=> CDP. ATP + CDP <=> ADP + CTP (R00570, EC 2.7.4.6). Catalysed by nucleoside-diphosphate kinase: ndk.

[Reaction sequence 21]
1) L-Aspartate <=> 4-Phospho-L-aspartate. Reaction R00480 (N1037_15630), as in step 1 of reaction sequence 10.
2) 4-Phospho-L-aspartate <=> L-Aspartate 4-semialdehyde. Reaction R02291 (N1037_02220), as in step 2 of reaction sequence 10.
3) L-Aspartate 4-semialdehyde <=> L-2,4-Diaminobutanoate. L-Glutamate + L-Aspartate 4-semialdehyde <=> 2-Oxoglutarate + L-2,4-Diaminobutanoate (R06977, EC 2.6.1.76). Catalysed by diaminobutyrate-2-oxoglutarate transaminase: ectB (N1037_02670); L-2,4-diaminobutyrate transaminase: N1037_05095.
4) L-2,4-Diaminobutanoate <=> N(gamma)-Acetyldiaminobutyrate. L-2,4-Diaminobutanoate + Acetyl-CoA <=> N(gamma)-Acetyldiaminobutyrate + CoA (R06978, EC 2.3.1.178). Catalysed by L-2,4-diaminobutyric acid acetyltransferase: ectA (N1037_02675).
5) N(gamma)-Acetyldiaminobutyrate <=> Ectoine. N(gamma)-Acetyldiaminobutyrate <=> H2O + Ectoine (R06979, EC 4.2.1.108). Catalysed by L-ectoine synthase: N1037_02665.

[Reaction sequence 22]
1) L-Histidine <=> Urocanate. L-Histidine <=> Urocanate + Ammonia (R01168, EC 4.3.1.3). Catalysed by histidine ammonia-lyase: hutH (N1037_22810).
2) Urocanate <=> 4-Imidazolone-5-propanoate. 4-Imidazolone-5-propanoate <=> Urocanate + H2O (R02914, EC 4.2.1.49). Catalysed by urocanate hydratase: N1037_22820.
3) 4-Imidazolone-5-propanoate <=> N-Formimino-L-glutamate. 4-Imidazolone-5-propanoate + H2O <=> N-Formimino-L-glutamate (R02288, EC 3.5.2.7). Catalysed by imidazolonepropionase: hutI (N1037_22805).
4) N-Formimino-L-glutamate <=> N-Formyl-L-glutamate. N-Formimino-L-glutamate + H2O <=> N-Formyl-L-glutamate + Ammonia (R02286, EC 3.5.3.13). Catalysed by formimidoylglutamate deiminase: N1037_22800.
5) N-Formyl-L-glutamate <=> L-Glutamate. N-Formyl-L-glutamate + H2O <=> Formate + L-Glutamate (R00525, EC 3.5.1.68). Catalysed by N-formylglutamate deformylase: hutG (N1037_22815).

[Reaction sequence 23]
1) L-Aspartate <=> Iminoaspartate. L-Aspartate + Oxygen <=> Iminoaspartate + Hydrogen peroxide (R00481, EC 1.4.3.16). Catalysed by L-aspartate oxidase: N1037_17560.
2) Iminoaspartate <=> Quinolinate. Quinolinate + 2 H2O + Orthophosphate <=> Iminoaspartate + Glycerone phosphate (R04292, EC 2.5.1.72). Catalysed by quinolinate synthase: nadA (N1037_17555).
3) Quinolinate <=> Nicotinate D-ribonucleotide. Nicotinate D-ribonucleotide + Diphosphate + CO2 <=> Quinolinate + 5-Phospho-alpha-D-ribose 1-diphosphate (R03348, EC 2.4.2.19). Catalysed by nicotinate-nucleotide pyrophosphorylase (carboxylating): nadC (N1037_17565), nadC (N1037_23015).
4) Nicotinate D-ribonucleotide <=> Deamino-NAD+. ATP + Nicotinate D-ribonucleotide <=> Diphosphate + Deamino-NAD+ (R03005, EC 2.7.7.18). Catalysed by nicotinate-nucleotide adenylyltransferase: N1037_05495.
5) Deamino-NAD+ <=> NAD+. ATP + Deamino-NAD+ + Ammonia <=> AMP + Diphosphate + NAD+ (R00189, EC 6.3.1.5). Catalysed by NAD+ synthase: N1037_05415.

[Reaction sequence 24]
1) D-Fructose 6-phosphate + D-Glyceraldehyde 3-phosphate <=> D-Erythrose 4-phosphate + D-Xylulose 5-phosphate (R01067, EC 2.2.1.1). Catalysed by transketolase: N1037_05940, N1037_05945, tkt (N1037_12680).
2) D-Erythrose 4-phosphate + D-Fructose 6-phosphate <=> Sedoheptulose 7-phosphate + D-Glyceraldehyde 3-phosphate. Sedoheptulose 7-phosphate + D-Glyceraldehyde 3-phosphate <=> D-Erythrose 4-phosphate + D-Fructose 6-phosphate (R08575, EC 2.2.1.2). Catalysed by transaldolase: fsa (N1037_06590).
3) Sedoheptulose 7-phosphate + D-Glyceraldehyde 3-phosphate <=> D-Ribose 5-phosphate + D-Xylulose 5-phosphate (R01641, EC 2.2.1.1). Catalysed by transketolase: N1037_05940, N1037_05945, tkt.
4) D-Xylulose 5-phosphate <=> D-Ribulose 5-phosphate. D-Ribulose 5-phosphate <=> D-Xylulose 5-phosphate (R01529, EC 5.1.3.1). Catalysed by ribulose-phosphate 3-epimerase: rpe (N1037_04710).
5) D-Ribulose 5-phosphate <=> D-Ribose 5-phosphate. D-Ribose 5-phosphate <=> D-Ribulose 5-phosphate (R01056, EC 5.3.1.6). Catalysed by ribose 5-phosphate isomerase A: rpiA (N1037_15745); ribose 5-phosphate isomerase B: rpiB (N1037_18795).

[Reaction sequence 25]
1) Pantothenate <=> D-4'-Phosphopantothenate. ATP + Pantothenate <=> ADP + D-4'-Phosphopantothenate (R03018, EC 2.7.1.33). Catalysed by type III pantothenate kinase: N1037_09455.

Name of this pathway: Metabolic pathways - Phaeobacter sp. G2
KEGG pathway phae01100
